Nitrogen metabolism - Pseudomonas sp. ML2-2023-6
KEGG pathway psmz00910
Organism: Pseudomonas sp. ML2-2023-6 (Prokaryotes > Bacteria > other Gammaproteobacteria > Pseudomonas)
Projected from a reference pathway through KEGG orthologs, so not all of it need apply to this organism.
Only part of this genome's gene assignments is listed here.
Class: Metabolism > Energy metabolism

Assimilatory nitrate reduction, nitrate => ammonia (module M00531, complete in this genome)
(1) Nitrate => Nitrite. Reaction R00791 or R00794 or R00796 or R00798.
(2) Nitrite => Ammonia. Ammonia + 3 NAD+ + 2 H2O <=> Nitrite + 3 NADH + 3 H+ (R00787, EC 1.7.1.4). Catalysed by nitrite reductase [NAD(P)H] small subunit: nirD (V6L79_24475); nitrite reductase [NAD(P)H] large subunit: nirB (V6L79_24470). Alternatively: Ammonia + 3 NADP+ + 2 H2O <=> Nitrite + 3 NADPH + 3 H+ (R00789, EC 1.7.1.4). Catalysed by nitrite reductase [NAD(P)H] small subunit: nirD; nitrite reductase [NAD(P)H] large subunit: nirB.

Further reactions
  L-Glutamate <=> Ammonia. L-Glutamate + NADP+ + H2O <=> 2-Oxoglutarate + Ammonia + NADPH + H+ (R00248, EC 1.4.1.13, 1.4.1.4). Catalysed by glutamate dehydrogenase (NADP+): gdhA (V6L79_06635); glutamate synthase (NADPH) large chain: gltB (V6L79_01325).
  L-Glutamine => L-Glutamate. 2 L-Glutamate + NADP+ <=> L-Glutamine + 2-Oxoglutarate + NADPH + H+ (R00114, EC 1.4.1.13). Catalysed by glutamate synthase (NADPH) large chain: gltB.

Modules complete in this genome
  Assimilatory nitrate reduction, nitrate => ammonia (M00531)
